Pathway: O-Antigen nucleotide sugar biosynthesis - Serratia plymuthica S13
KEGG pathway sry00541
Organism: Serratia plymuthica S13 (Prokaryotes > Bacteria > Enterobacteria > Serratia)
The steps and any description are KEGG's general ones. This genome's genes are matched to them by orthology.
Class: Metabolism > Glycan biosynthesis and metabolism

Und-P-alpha-L-Ara4N biosynthesis, UDP-Glc => UDP-L-Ara4FN => Und-P-alpha-L-Ara4N (module M00761, complete in this genome):
Step 1: UDP-glucose => UDP-glucuronate. UDP-glucose + H2O + 2 NAD+ <=> UDP-glucuronate + 2 NADH + 2 H+ (R00286, EC 1.1.1.22). Catalysed by UDPglucose 6-dehydrogenase: M621_13910.
Step 2: UDP-glucuronate => UDP-L-Ara4O. UDP-glucuronate + NAD+ <=> UDP-L-Ara4O + CO2 + NADH + H+ (R07658, EC 1.1.1.305). Catalysed by UDP-4-amino-4-deoxy-L-arabinose formyltransferase / UDP-glucuronic acid dehydrogenase (UDP-4-keto-hexauronic acid decarboxylating): M621_10855.
Step 3: UDP-L-Ara4O => UDP-L-Ara4N. UDP-L-Ara4O + L-Glutamate <=> UDP-L-Ara4N + 2-Oxoglutarate (R07659, EC 2.6.1.87). Catalysed by UDP-4-amino-4-deoxy-L-arabinose-oxoglutarate aminotransferase: M621_10845.
Step 4: UDP-L-Ara4N => UDP-L-Ara4FN. 10-Formyltetrahydrofolate + UDP-L-Ara4N <=> Tetrahydrofolate + UDP-L-Ara4FN (R07660, EC 2.1.2.13). Catalysed by UDP-4-amino-4-deoxy-L-arabinose formyltransferase / UDP-glucuronic acid dehydrogenase (UDP-4-keto-hexauronic acid decarboxylating): M621_10855.
Step 5: UDP-L-Ara4FN => Undecaprenyl phosphate alpha-L-Ara4FN. UDP-L-Ara4FN + di-trans,poly-cis-Undecaprenyl phosphate <=> Undecaprenyl phosphate alpha-L-Ara4FN + UDP (R07661, EC 2.4.2.53). Catalysed by undecaprenyl-phosphate 4-deoxy-4-formamido-L-arabinose transferase: M621_10850.
Step 6: Undecaprenyl phosphate alpha-L-Ara4FN => Undecaprenyl phosphate alpha-L-Ara4N. Undecaprenyl phosphate alpha-L-Ara4FN + H2O <=> Undecaprenyl phosphate alpha-L-Ara4N + Formate (R07662, EC 3.5.1.-). Catalysed by undecaprenyl phosphate-alpha-L-ara4FN deformylase: M621_10860.

ADP-LDmanHep biosynthesis, sedoheptulose-7P => ADP-LDmanHep (module M00064, complete in this genome):
Step 1: Sedoheptulose 7-phosphate <=> D-glycero-beta-D-manno-Heptose 7-phosphate (R05645, EC 5.3.1.28). Catalysed by D-sedoheptulose 7-phosphate isomerase: gmhA (M621_04430).
Step 2: D-glycero-beta-D-manno-Heptose 7-phosphate => D-glycero-beta-D-manno-Heptose 1,7-bisphosphate. ATP + D-glycero-beta-D-manno-Heptose 7-phosphate <=> ADP + D-glycero-beta-D-manno-Heptose 1,7-bisphosphate (R05646, EC 2.7.1.167). Catalysed by D-beta-D-heptose 7-phosphate kinase / D-beta-D-heptose 1-phosphate adenosyltransferase: M621_22335.
Step 3: D-glycero-beta-D-manno-Heptose 1,7-bisphosphate => D-glycero-beta-D-manno-Heptose 1-phosphate. D-glycero-beta-D-manno-Heptose 1,7-bisphosphate + H2O <=> D-glycero-beta-D-manno-Heptose 1-phosphate + Orthophosphate (R05647, EC 3.1.3.82). Catalysed by D-glycero-D-manno-heptose 1,7-bisphosphate phosphatase: M621_20010.
Step 4: D-glycero-beta-D-manno-Heptose 1-phosphate => ADP-D-glycero-beta-D-manno-heptose. ATP + D-glycero-beta-D-manno-Heptose 1-phosphate <=> Diphosphate + ADP-D-glycero-beta-D-manno-heptose (R05644, EC 2.7.7.70). Catalysed by D-beta-D-heptose 7-phosphate kinase / D-beta-D-heptose 1-phosphate adenosyltransferase: M621_22335.
Step 5: ADP-D-glycero-beta-D-manno-heptose <=> ADP-L-glycero-beta-D-manno-heptose (R05176, EC 5.1.3.20). Catalysed by ADP-L-glycero-D-manno-heptose 6-epimerase: rfaD (M621_25125).

CMP-KDO biosynthesis, ribulose-5P => CMP-KDO (module M00063, complete in this genome):
Step 1: D-Ribulose 5-phosphate <=> D-Arabinose 5-phosphate. D-Arabinose 5-phosphate <=> D-Ribulose 5-phosphate (R01530, EC 5.3.1.13). Catalysed by arabinose-5-phosphate isomerase: M621_22740.
Step 2: D-Arabinose 5-phosphate => 3-Deoxy-D-manno-octulosonate 8-phosphate. 3-Deoxy-D-manno-octulosonate 8-phosphate + Orthophosphate <=> Phosphoenolpyruvate + D-Arabinose 5-phosphate + H2O (R03254, EC 2.5.1.55). Catalysed by 2-dehydro-3-deoxyphosphooctonate aldolase (KDO 8-P synthase): M621_10070.
Step 3: 3-Deoxy-D-manno-octulosonate 8-phosphate => 3-Deoxy-D-manno-octulosonate. 3-Deoxy-D-manno-octulosonate 8-phosphate + H2O <=> 3-Deoxy-D-manno-octulosonate + Orthophosphate (R03350, EC 3.1.3.45). Catalysed by 3-deoxy-D-manno-octulosonate 8-phosphate phosphatase (KDO 8-P phosphatase): M621_22745.
Step 4: 3-Deoxy-D-manno-octulosonate => CMP-3-deoxy-D-manno-octulosonate. CTP + 3-Deoxy-D-manno-octulosonate <=> Diphosphate + CMP-3-deoxy-D-manno-octulosonate (R03351, EC 2.7.7.38). Catalysed by 3-deoxy-manno-octulosonate cytidylyltransferase (CMP-KDO synthetase): M621_08795.

dTDP-L-Rha biosynthesis, Glc-1P => dTDP-L-Rha (module M00793, complete in this genome):
Step 1: D-Glucose 1-phosphate => dTDP-glucose. dTTP + D-Glucose 1-phosphate <=> Diphosphate + dTDP-glucose (R02328, EC 2.7.7.24). Catalysed by glucose-1-phosphate thymidylyltransferase: M621_00610, M621_08135.
Step 2: dTDP-glucose => dTDP-4-oxo-6-deoxy-D-glucose. dTDP-glucose <=> dTDP-4-oxo-6-deoxy-D-glucose + H2O (R06513, EC 4.2.1.46). Catalysed by dTDP-glucose 4,6-dehydratase: M621_00605, M621_08130.
Step 3: dTDP-4-oxo-6-deoxy-D-glucose <=> dTDP-4-dehydro-beta-L-rhamnose (R06514, EC 5.1.3.13). Catalysed by dTDP-4-dehydrorhamnose 3,5-epimerase: M621_08140.
Step 4: dTDP-4-dehydro-beta-L-rhamnose => dTDP-L-rhamnose. dTDP-L-rhamnose + NADP+ <=> dTDP-4-dehydro-beta-L-rhamnose + NADPH + H+ (R02777, EC 1.1.1.133). Catalysed by dTDP-4-dehydrorhamnose reductase: M621_08145.

dTDP-D-Fuc4NAc biosynthesis, Glc-1P => dTDP-D-Fuc4NAc (module M01025, complete in this genome):
Step 1: D-Glucose 1-phosphate => dTDP-glucose. Reaction R02328 (M621_00610, M621_08135), as in step 1 of module M00793.
Step 2: dTDP-glucose => dTDP-4-oxo-6-deoxy-D-glucose. Reaction R06513 (M621_00605, M621_08130), as in step 2 of module M00793.
Step 3: dTDP-4-oxo-6-deoxy-D-glucose => dTDP-4-amino-4,6-dideoxy-D-galactose. dTDP-4-amino-4,6-dideoxy-D-galactose + 2-Oxoglutarate <=> dTDP-4-oxo-6-deoxy-D-glucose + L-Glutamate (R04438, EC 2.6.1.59). Catalysed by dTDP-4-amino-4,6-dideoxygalactose transaminase: M621_00620.
Step 4: dTDP-4-amino-4,6-dideoxy-D-galactose => dTDP-4-acetamido-4,6-dideoxy-alpha-D-galactose. Acetyl-CoA + dTDP-4-amino-4,6-dideoxy-D-galactose <=> CoA + dTDP-4-acetamido-4,6-dideoxy-alpha-D-galactose (R10142, EC 2.3.1.210). Catalysed by dTDP-4-amino-4,6-dideoxy-D-galactose acyltransferase: M621_00615.

UDP-ManNAcA biosynthesis, UDP-GlcNAc => UDP-ManNAcA (module M01014, complete in this genome):
Step 1: UDP-N-acetyl-alpha-D-glucosamine <=> UDP-N-acetyl-D-mannosamine (R00420, EC 5.1.3.14). Catalysed by UDP-N-acetylglucosamine 2-epimerase (non-hydrolysing): M621_00595.
Step 2: UDP-N-acetyl-D-mannosamine => UDP-N-acetyl-D-mannosaminouronate. UDP-N-acetyl-D-mannosamine + 2 NAD+ + H2O <=> UDP-N-acetyl-D-mannosaminouronate + 2 NADH + 2 H+ (R03317, EC 1.1.1.336). Catalysed by UDP-N-acetyl-D-mannosaminuronic acid dehydrogenase: wecC (M621_00600).

GDP-DDmanHep biosynthesis, sedoheptulose-7P => GDP-DDmanHep (module M01028, partly present):
Step 1: Sedoheptulose 7-phosphate <=> D-glycero-alpha-D-manno-Heptose 7-phosphate (R09769, EC 5.3.1.28). Catalysed by D-sedoheptulose 7-phosphate isomerase: gmhA.
Step 2: D-glycero-alpha-D-manno-Heptose 7-phosphate => D-glycero-alpha-D-manno-Heptose 1,7-bisphosphate. Reaction R09770. No gene is listed for this step.
Step 3: D-glycero-alpha-D-manno-Heptose 1,7-bisphosphate => D-glycero-alpha-D-manno-Heptose 1-phosphate. D-glycero-alpha-D-manno-Heptose 1,7-bisphosphate + H2O <=> D-glycero-alpha-D-manno-Heptose 1-phosphate + Orthophosphate (R09771, EC 3.1.3.83). Catalysed by D-glycero-D-manno-heptose 1,7-bisphosphate phosphatase: M621_20010.
Step 4: D-glycero-alpha-D-manno-Heptose 1-phosphate => GDP-D-glycero-alpha-D-manno-heptose. Reaction R09772. No gene is listed for this step.

Further reactions:
  D-Mannose 1-phosphate <=> GDP-mannose. GTP + D-Mannose 1-phosphate <=> Diphosphate + GDP-mannose (R00885, EC 2.7.7.13). Catalysed by mannose-1-phosphate guanylyltransferase: cpsB (M621_08165).
  D-Glucose 1-phosphate <=> UDP-glucose. UTP + D-Glucose 1-phosphate <=> Diphosphate + UDP-glucose (R00289, EC 2.7.7.9). Catalysed by UTP--glucose-1-phosphate uridylyltransferase: M621_08040, M621_08045, M621_08180, M621_13915.
  N-Acetyl-alpha-D-glucosamine 1-phosphate => UDP-N-acetyl-alpha-D-glucosamine. UTP + N-Acetyl-alpha-D-glucosamine 1-phosphate <=> Diphosphate + UDP-N-acetyl-alpha-D-glucosamine (R00416, EC 2.7.7.23). Catalysed by bifunctional UDP-N-acetylglucosamine pyrophosphorylase / glucosamine-1-phosphate N-acetyltransferase: glmU (M621_25570).

Modules complete in this genome:
  CMP-KDO biosynthesis, ribulose-5P => CMP-KDO (M00063)
  ADP-LDmanHep biosynthesis, sedoheptulose-7P => ADP-LDmanHep (M00064)
  Und-P-alpha-L-Ara4N biosynthesis, UDP-Glc => UDP-L-Ara4FN => Und-P-alpha-L-Ara4N (M00761)
  dTDP-L-Rha biosynthesis, Glc-1P => dTDP-L-Rha (M00793)
  UDP-ManNAcA biosynthesis, UDP-GlcNAc => UDP-ManNAcA (M01014)
  dTDP-D-Fuc4NAc biosynthesis, Glc-1P => dTDP-D-Fuc4NAc (M01025)
